# Xylene degradation - Streptomyces sp. S6
KEGG pathway stry00622
Organism: Streptomyces sp. S6 (Prokaryotes > Bacteria > Actinomycetota > Streptomyces)
The steps and any description are KEGG's general ones. This genome's genes are matched to them by orthology.
Class: Metabolism > Xenobiotics biodegradation and metabolism

Reactions:
- 2-Hydroxy-2,4-pentadienoate => 4-Hydroxy-2-oxopentanoate. 2-Hydroxy-2,4-pentadienoate + H2O <=> 4-Hydroxy-2-oxopentanoate (R02601, EC 4.2.1.80). Catalysed by 2-keto-4-pentenoate hydratase: EQG64_09020.
- 4-Hydroxy-2-oxopentanoate => Pyruvate + Acetaldehyde. Acetaldehyde + Pyruvate <=> 4-Hydroxy-2-oxopentanoate (R00750, EC 4.1.3.39). Catalysed by 4-hydroxy 2-oxovalerate aldolase: dmpG (EQG64_01405).
- 2-Hydroxy-5-methyl-cis,cis-muconic semialdehyde => 2-Hydroxy-5-methyl-cis,cis-muconate. 2-Hydroxy-5-methyl-cis,cis-muconic semialdehyde + NAD+ + H2O <=> 2-Hydroxy-5-methyl-cis,cis-muconate + NADH + H+ (R05353, EC 1.2.1.85). Catalysed by aminomuconate-semialdehyde/2-hydroxymuconate-6-semialdehyde dehydrogenase: EQG64_09015.
- 2-Hydroxy-5-methyl-cis,cis-muconate <=> 2-Oxo-5-methyl-cis-muconate (R05389, EC 5.3.2.6). Catalysed by 4-oxalocrotonate tautomerase: EQG64_09030.
- 2-Oxo-5-methyl-cis-muconate => 2-Hydroxy-cis-hex-2,4-dienoate. 2-Oxo-5-methyl-cis-muconate <=> 2-Hydroxy-cis-hex-2,4-dienoate + CO2 (R05374, EC 4.1.1.77). Catalysed by 2-oxo-3-hexenedioate decarboxylase: EQG64_09025.
